Propanoate metabolism in an organism or community that the file does not name
Subsystem of Co-Culture Model (esig626/Metabolic_Networks), a genome-scale metabolic model of an organism or community that the file does not name. It holds 3 reactions.
The model file names no subsystems; reactions are grouped by the subsystem or pathway that their identifiers have in BiGG, VMH, KEGG or MetaCyc, so a group may be only a fragment of its pathway.

- Acetoacetate + H+ <=> Acetone + CO2 in the mitochondrion. Acetoacetate decarboxylation (irreversible), mitochondrial (EC 4.1.1.4), no gene assigned.
- CoA + Malonate semialdehyde + NAD+ <=> Acetyl-CoA + CO2 + NADH in the mitochondrion. Methylmalonate-semialdehyde dehydrogenase (acylating) (EC 1.2.1, 1.2.1.18, 1.2.1.27), no gene assigned.
- Acetoacetate + ATP C10H12N5O13P3 + CoA <=> Acetoacetyl-CoA + AMP C10H12N5O7P + Diphosphate in the cytoplasm. Acetoacetyl-CoA:acetate CoA-transferase (EC 6.2.1.16), no gene assigned.